One subsystem of SRR9220420.asm1 (Gibbons-Lab/2021_microbiome_course_data), a genome-scale metabolic model of an organism or community that the file does not name: 5 reactions and 5 genes.
The model file names no subsystems; reactions are grouped by the subsystem or pathway that their identifiers have in BiGG, VMH, KEGG or MetaCyc, so a group may be only a fragment of its pathway.

- 4 Hydroxy 2 oxoglutarate <=> Glyoxylate + Pyruvate in the cytosol. 2-dehydro-3-deoxy-phosphogluconate aldolase (EC 4.1.3.16, 4.1.3.42), encoded by k141_41_41.
- Glyoxylate + H2O + NAD+ => 2 H+ + NADH + Oxalate in the cytosol. Glyoxylate oxidase, encoded by k141_26_5 or k141_63_12.
- Glyoxylate + L-Serine <=> Glycine + Hydroxypyruvate in the cytosol. Serine-glyoxilate aminotransferase (EC 2.6.1.45), no gene assigned.
- Glycolate + O2 => Glyoxylate + Hydrogen peroxide in the cytosol. Glycolate oxidase (EC 1.1.3.15), encoded by k141_52_30.
- 2-Hydroxy-3-oxopropanoate + H+ + NADPH => (R)-Glycerate + NADP+ in the cytosol. Tartronate semialdehyde reductase (NADP), encoded by k141_49_10.

Subsystem: Glyoxylate and dicarboxylate metabolism